Lysine metabolism in Butyrivibrio fibrisolvens 16/4
Subsystem of AGORA 1.03 Butyrivibrio fibrisolvens 16/4, a genome-scale metabolic model of Butyrivibrio fibrisolvens 16/4. It holds 8 reactions and 9 genes.

reaction | equation | compartment | EC | gene rule | PMID
L,L-diaminopimelate aminotransferase | LL-2,6-Diaminoheptanedioate + 2-Oxoglutarate ⇌ L-glutamate(1-) + H2O + H+ + 2,3,4,5-Tetrahydrodipicolinate | cytosol | - | 657324.3.peg.50 | -
6-Amino-2-oxohexanoate cyclation | 6-amino-2-oxohexanoic acid ⇌ 1-piperideine-2-carboxylate + H2O | cytosol | - | - | -
diaminopimelate epimerase | LL-2,6-Diaminoheptanedioate ⇌ meso-2,6-Diaminoheptanedioate | cytosol | 5.1.1.7 | 657324.3.peg.2649 | -
diaminopimelate decarboxylase | meso-2,6-Diaminoheptanedioate + H+ → CO2 + L-lysinium(1+) | cytosol | 4.1.1.20 | 657324.3.peg.2276 or 657324.3.peg.2528 | -
lysine decarboxylase | H+ + L-lysinium(1+) → 1,5-Diaminopentane + CO2 | cytosol | 4.1.1.18 | 657324.3.peg.2746 or 657324.3.peg.2772 | -
dihydrodipicolinate synthase | L-Aspartate 4-semialdehyde + pyruvate → 2,3-Dihydrodipicolinate + 2 H2O + H+ | cytosol | - | 657324.3.peg.202 or 657324.3.peg.2647 | -
dihydrodipicolinate reductase (NADPH) | 2,3-Dihydrodipicolinate + H+ + NADPH → NADP+ + 2,3,4,5-Tetrahydrodipicolinate | cytosol | 1.3.1.26 | 657324.3.peg.570 | -
L-2-Amino-6-oxopimelate conversion to 2,3,4,5-Tetrahydrodipicolinate (spontaneous) | L-2-Amino-6-oxopimelate → H2O + H+ + 2,3,4,5-Tetrahydrodipicolinate | cytosol | - | - | -